NceranaeBRL01 (maureencarey/paradigm): Phospholipid Biosynthesis
Organism: an organism or community that the file does not name
9 reactions and 7 genes.
The model file names no subsystems; reactions are grouped by the subsystem or pathway that their identifiers have in BiGG, VMH, KEGG or MetaCyc, so a group may be only a fragment of its pathway.

- H2O + 0.01 1 Phosphatidyl D myo inositol 3 5 bisphosphate yeast specific => Phosphate + 0.01 Phosphatidyl 1D myo 3 inositol yeast specific in the cytosol. 1 phosphatidylinositol 3 5 bisphosphate 5 phosphatase  yeast specific, encoded by NCER_100169-t26_1-p1 or NCER_100659-t26_1-p1.
- ATP + 0.01 Phosphatidyl 1D myo inositol yeast specific => ADP + H+ + 0.01 Phosphatidyl 1D myo 3 inositol yeast specific in the cytosol. 1 phosphatidylinositol 3 kinase  yeast specific, encoded by NCER_101332-t26_1-p1.
- H2O + 0.01 1 Phosphatidyl D myo inositol 4 5 bisphosphate yeast specific => Phosphate + 0.01 Phosphatidyl 1D myo 4 inositol yeast specific in the cytosol. 1 phosphatidylinositol 4 5 bisphosphate 5 phosphatase  yeast specific, encoded by NCER_100169-t26_1-p1.
- 0.01 Diacylglycerol pyrophosphate yeast specific + H2O => H+ + 0.01 Phosphatidate yeast specific + Phosphate in the cytosol. Lipid phosphate phosphatase  yeast specific, encoded by NCER_100617-t26_1-p1.
- H2O + 0.01 Phosphatidate yeast specific => 0.01 1 2 Diacylglycerol yeast specific + Phosphate in the cytosol. Diacylglycerol pyrophosphate phosphatase  yeast specific, encoded by NCER_100617-t26_1-p1.
- 0.01 1 2 Diacylglycerol yeast specific + CDPcholine => CMP + H+ + 0.01 Phosphatidylcholine yeast specific in the cytosol. Diacylglycerol cholinephosphotransferase  yeast specific, encoded by NCER_101291-t26_1-p1.
- 0.01 1 2 Diacylglycerol yeast specific + CDPethanolamine => CMP + H+ + 0.01 Phosphatidylethanolamine yeast specific in the cytosol. Ethanolaminephosphotransferase  yeast specific, encoded by NCER_101291-t26_1-p1.
- CTP + H+ + 0.01 Phosphatidate yeast specific => 0.01 CDPdiacylglycerol yeast specific + Diphosphate in the cytosol. CDP Diacylglycerol synthetase  yeast specific, encoded by NCER_100462-t26_1-p1.
- ATP + 0.01 Phosphatidyl 1D myo inositol yeast specific => ADP + H+ + 0.01 Phosphatidyl 1D myo 4 inositol yeast specific in the cytosol. Phosphatidylinositol 4 kinase  yeast specific, encoded by NCER_101196-t26_1-p1.

Genes: NCER_100169-t26_1-p1, NCER_100659-t26_1-p1, NCER_101332-t26_1-p1, NCER_101291-t26_1-p1, NCER_100617-t26_1-p1, NCER_100462-t26_1-p1, NCER_101196-t26_1-p1